metaCyc (sthiele/pyasp): glucosinolate biosynthesis from hexahomomethionine
Organism: an organism or community that the file does not name
9 reactions.
The model file names no subsystems; reactions are grouped by the subsystem or pathway that their identifiers have in BiGG, VMH, KEGG or MetaCyc, so a group may be only a fragment of its pathway.

1. hexahomomethionine,NADPH:oxygen oxidoreductase (N-hydroxylating,decarboxylating) (RXNQT-4313)
   hexahomomethionine: C11H23NO2S + oxygen: O2 + NADPH: C21H26N7O17P3 <=> H+: H + H2O: H2O + CO2: CO2 + NADP+: C21H25N7O17P3 + 9-methylthiononanaldoxime: C10H21NOS  (CCO-CYTOSOL)

2. RXN-11419
   9-methylthiononanaldoxime: C10H21NOS + NADPH: C21H26N7O17P3 + oxygen: O2 <=> 9-methylthiononanonitrile oxide: C10H19NOS + NADP+: C21H25N7O17P3 + H2O: H2O  (CCO-CYTOSOL)

3. RXN-11427
   9-methylthiononanonitrile oxide: C10H19NOS + glutathione: C10H16N3O6S <=> 9-methylthiononylhydroximoyl-glutathione: C20H35N4O7S2  (CCO-CYTOSOL)

4. RXN-11435
   9-methylthiononylhydroximoyl-glutathione: C20H35N4O7S2 + H2O: H2O <=> 9-methylthiononylhydroximoyl-cysteinylglycine: C15H29N3O4S2 + L-glutamate: C5H8NO4  (CCO-CYTOSOL)

5. RXN-11443
   9-methylthiononylhydroximoyl-cysteinylglycine: C15H29N3O4S2 + H2O: H2O <=> 9-methylthiononylhydroximate: C10H21NOS2  (CCO-CYTOSOL)

6. RXNQT-4328
   UDP-D-glucose: C15H24N2O17P2 + 9-methylthiononylhydroximate: C10H21NOS2 <=> H+: H + 8-methylthiooctyldesulfoglucosinolate: C16H31NO6S2 + UDP: C9H11N2O12P2  (CCO-CYTOSOL)

7. RXNQT-4333
   8-methylthiooctyldesulfoglucosinolate: C16H31NO6S2 + phosphoadenosine-5'-phosphosulfate: C10H11N5O13P2S <=> adenosine 3',5'-bisphosphate: C10H11N5O10P2 + H+: H + 8-methylthiooctyl glucosinolate: C16H30NO9S3  (CCO-CYTOSOL)

8. RXNQT-4338
   8-methylthiooctyl glucosinolate: C16H30NO9S3 <=> 8-methylsulfinyloctyl glucosinolate: C16H30NO10S3  (CCO-CYTOSOL)

9. RXNQT-4323
   S-9-methylthiononylhydroximoyl-L-cysteine: C13H26N2O3S2 + H2O: H2O <=> H+: H + 9-methylthiononylhydroximate: C10H21NOS2 + pyruvate: C3H3O3 + ammonia: H3N  (CCO-CYTOSOL)